Cardiolipin Biosynthesis CL(22:6(4Z,7Z,10Z,13Z,16Z,19Z)/18:1(9Z)/18:2(9Z,12Z)/20:4(5Z,8Z,11Z,14Z)) (SMP0323195)

Organism: Mus musculus
Category: Metabolite Pathway / Metabolic

Description:
Cardiolipin (CL) is an important component of the inner mitochondrial membrane where it constitutes about 20% of the total lipid composition. It is essential for the optimal function of numerous enzymes that are involved in mitochondrial energy metabolism (Wikipedia). Cardiolipin biosynthesis occurs mainly in the mitochondria, but there also exists an alternative synthesis route for CDP-diacylglycerol that takes place in the endoplasmic reticulum. This second route may supplement this pathway. All membrane-localized enzymes are coloured dark green in the image. First, dihydroxyacetone phosphate (or glycerone phosphate) from glycolysis is used by the cytosolic enzyme glycerol-3-phosphate dehydrogenase [NAD(+)] to synthesize sn-glycerol 3-phosphate. Second, the mitochondrial outer membrane enzyme glycerol-3-phosphate acyltransferase esterifies an acyl-group to the sn-1 position of sn-glycerol 3-phosphate to form 1-acyl-sn-glycerol 3-phosphate (lysophosphatidic acid or LPA). Third, the enzyme 1-acyl-sn-glycerol-3-phosphate acyltransferase converts LPA into phosphatidic acid (PA or 1,2-diacyl-sn-glycerol 3-phosphate) by esterifying an acyl-group to the sn-2 position of the glycerol backbone. PA is then transferred to the inner mitochondrial membrane to continue cardiolipin synthesis. Fourth, magnesium-dependent phosphatidate cytidylyltransferase catalyzes the conversion of PA into CDP-diacylglycerol. Fifth, CDP-diacylglycerol--glycerol-3-phosphate 3-phosphatidyltransferase synthesizes phosphatidylglycerophosphate (PGP). Sixth, phosphatidylglycerophosphatase and protein-tyrosine phosphatase dephosphorylates PGP to form phosphatidylglycerol (PG). Last, cardiolipin synthase catalyzes the synthesis of cardiolipin by transferring a phosphatidyl group from a second CDP-diacylglycerol to PG. It requires a divalent metal cation cofactor.

References:
PMID 3027100, PMID 3755721, PMID 3015943, PMID 1721057, PMID 16682971, PMID 16141072